Platelet glycoprotein 4 (gene CD36, UniProt P16671, HMDBP02136, locus 7q11.2); also called CD36 antigen, FAT, Fatty acid translocase, GPIIIB, GPIV, Glycoprotein IIIb, Leukocyte differentiation antigen CD36, PAS IV, PAS-4 protein, Platelet collagen receptor, Platelet glycoprotein IV, Thrombospondin receptor (part 27 of 36)

Organism: Homo sapiens

Associated metabolites:
TG(18:2(9Z,12Z)/20:4(8Z,11Z,14Z,17Z)/18:3(9Z,12Z,15Z)) (PMID 22753953); TG(18:2(9Z,12Z)/20:4(8Z,11Z,14Z,17Z)/18:4(6Z,9Z,12Z,15Z)) (PMID 22753953); TG(18:2(9Z,12Z)/20:4(8Z,11Z,14Z,17Z)/20:4(8Z,11Z,14Z,17Z)) (PMID 22753953); TG(18:2(9Z,12Z)/20:4(8Z,11Z,14Z,17Z)/20:5(5Z,8Z,11Z,14Z,17Z)) (PMID 22753953); TG(18:2(9Z,12Z)/20:4(8Z,11Z,14Z,17Z)/22:5(7Z,10Z,13Z,16Z,19Z)) (PMID 22753953); TG(18:2(9Z,12Z)/20:4(8Z,11Z,14Z,17Z)/22:6(4Z,7Z,10Z,13Z,16Z,19Z)) (PMID 22753953); TG(18:2(9Z,12Z)/20:4(8Z,11Z,14Z,17Z)/O-18:0) (PMID 22753953); TG(18:2(9Z,12Z)/20:5(5Z,8Z,11Z,14Z,17Z)/18:2(9Z,12Z)) (PMID 22753953); TG(18:2(9Z,12Z)/20:5(5Z,8Z,11Z,14Z,17Z)/18:3(6Z,9Z,12Z)) (PMID 22753953); TG(18:2(9Z,12Z)/20:5(5Z,8Z,11Z,14Z,17Z)/20:2n6) (PMID 22753953); TG(18:2(9Z,12Z)/20:5(5Z,8Z,11Z,14Z,17Z)/20:3n6) (PMID 22753953); TG(18:2(9Z,12Z)/20:5(5Z,8Z,11Z,14Z,17Z)/20:4(5Z,8Z,11Z,14Z)) (PMID 22753953); TG(18:2(9Z,12Z)/20:5(5Z,8Z,11Z,14Z,17Z)/22:2(13Z,16Z)) (PMID 22753953); TG(18:2(9Z,12Z)/20:5(5Z,8Z,11Z,14Z,17Z)/22:4(7Z,10Z,13Z,16Z)) (PMID 22753953); TG(18:2(9Z,12Z)/20:5(5Z,8Z,11Z,14Z,17Z)/22:5(4Z,7Z,10Z,13Z,16Z)) (PMID 22753953); TG(18:2(9Z,12Z)/20:5(5Z,8Z,11Z,14Z,17Z)/18:3(9Z,12Z,15Z)) (PMID 22753953); TG(18:2(9Z,12Z)/20:5(5Z,8Z,11Z,14Z,17Z)/18:4(6Z,9Z,12Z,15Z)) (PMID 22753953); TG(18:2(9Z,12Z)/20:5(5Z,8Z,11Z,14Z,17Z)/20:4(8Z,11Z,14Z,17Z)) (PMID 22753953); TG(18:2(9Z,12Z)/20:5(5Z,8Z,11Z,14Z,17Z)/20:5(5Z,8Z,11Z,14Z,17Z)) (PMID 22753953); TG(18:2(9Z,12Z)/20:5(5Z,8Z,11Z,14Z,17Z)/22:5(7Z,10Z,13Z,16Z,19Z)) (PMID 22753953); TG(18:2(9Z,12Z)/20:5(5Z,8Z,11Z,14Z,17Z)/22:6(4Z,7Z,10Z,13Z,16Z,19Z)) (PMID 22753953); TG(18:2(9Z,12Z)/20:5(5Z,8Z,11Z,14Z,17Z)/O-18:0) (PMID 22753953); TG(18:2(9Z,12Z)/22:5(7Z,10Z,13Z,16Z,19Z)/18:2(9Z,12Z)) (PMID 22753953); TG(18:2(9Z,12Z)/22:5(7Z,10Z,13Z,16Z,19Z)/18:3(6Z,9Z,12Z)) (PMID 22753953); TG(18:2(9Z,12Z)/22:5(7Z,10Z,13Z,16Z,19Z)/20:2n6) (PMID 22753953); TG(18:2(9Z,12Z)/22:5(7Z,10Z,13Z,16Z,19Z)/20:3n6) (PMID 22753953); TG(18:2(9Z,12Z)/22:5(7Z,10Z,13Z,16Z,19Z)/20:4(5Z,8Z,11Z,14Z)) (PMID 22753953); TG(18:2(9Z,12Z)/22:5(7Z,10Z,13Z,16Z,19Z)/22:2(13Z,16Z)) (PMID 22753953); TG(18:2(9Z,12Z)/22:5(7Z,10Z,13Z,16Z,19Z)/22:4(7Z,10Z,13Z,16Z)) (PMID 22753953); TG(18:2(9Z,12Z)/22:5(7Z,10Z,13Z,16Z,19Z)/22:5(4Z,7Z,10Z,13Z,16Z)) (PMID 22753953); TG(18:2(9Z,12Z)/22:5(7Z,10Z,13Z,16Z,19Z)/18:3(9Z,12Z,15Z)) (PMID 22753953); TG(18:2(9Z,12Z)/22:5(7Z,10Z,13Z,16Z,19Z)/18:4(6Z,9Z,12Z,15Z)) (PMID 22753953); TG(18:2(9Z,12Z)/22:5(7Z,10Z,13Z,16Z,19Z)/20:4(8Z,11Z,14Z,17Z)) (PMID 22753953); TG(18:2(9Z,12Z)/22:5(7Z,10Z,13Z,16Z,19Z)/20:5(5Z,8Z,11Z,14Z,17Z)) (PMID 22753953); TG(18:2(9Z,12Z)/22:5(7Z,10Z,13Z,16Z,19Z)/22:5(7Z,10Z,13Z,16Z,19Z)) (PMID 22753953); TG(18:2(9Z,12Z)/22:5(7Z,10Z,13Z,16Z,19Z)/22:6(4Z,7Z,10Z,13Z,16Z,19Z)) (PMID 22753953); TG(18:2(9Z,12Z)/22:5(7Z,10Z,13Z,16Z,19Z)/O-18:0) (PMID 22753953); TG(18:2(9Z,12Z)/22:6(4Z,7Z,10Z,13Z,16Z,19Z)/18:2(9Z,12Z)) (PMID 22753953); TG(18:2(9Z,12Z)/22:6(4Z,7Z,10Z,13Z,16Z,19Z)/18:3(6Z,9Z,12Z)) (PMID 22753953); TG(18:2(9Z,12Z)/22:6(4Z,7Z,10Z,13Z,16Z,19Z)/20:2n6) (PMID 22753953); TG(18:2(9Z,12Z)/22:6(4Z,7Z,10Z,13Z,16Z,19Z)/20:3n6) (PMID 22753953); TG(18:2(9Z,12Z)/22:6(4Z,7Z,10Z,13Z,16Z,19Z)/20:4(5Z,8Z,11Z,14Z)) (PMID 22753953); TG(18:2(9Z,12Z)/22:6(4Z,7Z,10Z,13Z,16Z,19Z)/22:2(13Z,16Z)) (PMID 22753953); TG(18:2(9Z,12Z)/22:6(4Z,7Z,10Z,13Z,16Z,19Z)/22:4(7Z,10Z,13Z,16Z)) (PMID 22753953); TG(18:2(9Z,12Z)/22:6(4Z,7Z,10Z,13Z,16Z,19Z)/22:5(4Z,7Z,10Z,13Z,16Z)) (PMID 22753953); TG(18:2(9Z,12Z)/22:6(4Z,7Z,10Z,13Z,16Z,19Z)/18:3(9Z,12Z,15Z)) (PMID 22753953); TG(18:2(9Z,12Z)/22:6(4Z,7Z,10Z,13Z,16Z,19Z)/18:4(6Z,9Z,12Z,15Z)) (PMID 22753953); TG(18:2(9Z,12Z)/22:6(4Z,7Z,10Z,13Z,16Z,19Z)/20:4(8Z,11Z,14Z,17Z)) (PMID 22753953); TG(18:2(9Z,12Z)/22:6(4Z,7Z,10Z,13Z,16Z,19Z)/20:5(5Z,8Z,11Z,14Z,17Z)) (PMID 22753953); TG(18:2(9Z,12Z)/22:6(4Z,7Z,10Z,13Z,16Z,19Z)/22:5(7Z,10Z,13Z,16Z,19Z)) (PMID 22753953); TG(18:2(9Z,12Z)/22:6(4Z,7Z,10Z,13Z,16Z,19Z)/22:6(4Z,7Z,10Z,13Z,16Z,19Z)) (PMID 22753953); TG(18:2(9Z,12Z)/22:6(4Z,7Z,10Z,13Z,16Z,19Z)/O-18:0) (PMID 22753953); TG(18:2(9Z,12Z)/O-18:0/18:2(9Z,12Z)) (PMID 22753953); TG(18:2(9Z,12Z)/O-18:0/18:3(6Z,9Z,12Z)) (PMID 22753953); TG(18:2(9Z,12Z)/O-18:0/20:2n6) (PMID 22753953); TG(18:2(9Z,12Z)/O-18:0/20:3n6) (PMID 22753953); TG(18:2(9Z,12Z)/O-18:0/20:4(5Z,8Z,11Z,14Z)) (PMID 22753953); TG(18:2(9Z,12Z)/O-18:0/22:2(13Z,16Z)) (PMID 22753953); TG(18:2(9Z,12Z)/O-18:0/22:4(7Z,10Z,13Z,16Z)) (PMID 22753953); TG(18:2(9Z,12Z)/O-18:0/22:5(4Z,7Z,10Z,13Z,16Z)) (PMID 22753953); TG(18:2(9Z,12Z)/O-18:0/18:3(9Z,12Z,15Z)) (PMID 22753953); TG(18:2(9Z,12Z)/O-18:0/18:4(6Z,9Z,12Z,15Z)) (PMID 22753953); TG(18:2(9Z,12Z)/O-18:0/20:4(8Z,11Z,14Z,17Z)) (PMID 22753953); TG(18:2(9Z,12Z)/O-18:0/20:5(5Z,8Z,11Z,14Z,17Z)) (PMID 22753953); TG(18:2(9Z,12Z)/O-18:0/22:5(7Z,10Z,13Z,16Z,19Z)) (PMID 22753953); TG(18:2(9Z,12Z)/O-18:0/22:6(4Z,7Z,10Z,13Z,16Z,19Z)) (PMID 22753953); TG(18:3(6Z,9Z,12Z)/14:0/18:3(6Z,9Z,12Z)) (PMID 22753953); TG(18:3(6Z,9Z,12Z)/14:0/20:2n6) (PMID 22753953); TG(18:3(6Z,9Z,12Z)/14:0/20:3n6) (PMID 22753953); TG(18:3(6Z,9Z,12Z)/14:0/20:4(5Z,8Z,11Z,14Z)) (PMID 22753953); TG(18:3(6Z,9Z,12Z)/14:0/22:2(13Z,16Z)) (PMID 22753953); TG(18:3(6Z,9Z,12Z)/14:0/22:4(7Z,10Z,13Z,16Z)) (PMID 22753953); TG(18:3(6Z,9Z,12Z)/14:0/22:5(4Z,7Z,10Z,13Z,16Z)) (PMID 22753953); TG(18:3(6Z,9Z,12Z)/14:0/18:3(9Z,12Z,15Z)) (PMID 22753953); TG(18:3(6Z,9Z,12Z)/14:0/18:4(6Z,9Z,12Z,15Z)) (PMID 22753953); TG(18:3(6Z,9Z,12Z)/14:0/20:4(8Z,11Z,14Z,17Z)) (PMID 22753953); TG(18:3(6Z,9Z,12Z)/14:0/20:5(5Z,8Z,11Z,14Z,17Z)) (PMID 22753953); TG(18:3(6Z,9Z,12Z)/14:0/22:5(7Z,10Z,13Z,16Z,19Z)) (PMID 22753953); TG(18:3(6Z,9Z,12Z)/14:0/22:6(4Z,7Z,10Z,13Z,16Z,19Z)) (PMID 22753953); TG(18:3(6Z,9Z,12Z)/14:0/O-18:0) (PMID 22753953); TG(18:3(6Z,9Z,12Z)/15:0/18:3(6Z,9Z,12Z)) (PMID 22753953); TG(18:3(6Z,9Z,12Z)/15:0/20:2n6) (PMID 22753953); TG(18:3(6Z,9Z,12Z)/15:0/20:3n6) (PMID 22753953); TG(18:3(6Z,9Z,12Z)/15:0/20:4(5Z,8Z,11Z,14Z)) (PMID 22753953); TG(18:3(6Z,9Z,12Z)/15:0/22:2(13Z,16Z)) (PMID 22753953); TG(18:3(6Z,9Z,12Z)/15:0/22:4(7Z,10Z,13Z,16Z)) (PMID 22753953); TG(18:3(6Z,9Z,12Z)/15:0/22:5(4Z,7Z,10Z,13Z,16Z)) (PMID 22753953); TG(18:3(6Z,9Z,12Z)/15:0/18:3(9Z,12Z,15Z)) (PMID 22753953); TG(18:3(6Z,9Z,12Z)/15:0/18:4(6Z,9Z,12Z,15Z)) (PMID 22753953); TG(18:3(6Z,9Z,12Z)/15:0/20:4(8Z,11Z,14Z,17Z)) (PMID 22753953); TG(18:3(6Z,9Z,12Z)/15:0/20:5(5Z,8Z,11Z,14Z,17Z)) (PMID 22753953); TG(18:3(6Z,9Z,12Z)/15:0/22:5(7Z,10Z,13Z,16Z,19Z)) (PMID 22753953); TG(18:3(6Z,9Z,12Z)/15:0/22:6(4Z,7Z,10Z,13Z,16Z,19Z)) (PMID 22753953); TG(18:3(6Z,9Z,12Z)/15:0/O-18:0) (PMID 22753953); TG(18:3(6Z,9Z,12Z)/16:0/18:3(6Z,9Z,12Z)) (PMID 22753953); TG(18:3(6Z,9Z,12Z)/16:0/20:2n6) (PMID 22753953); TG(18:3(6Z,9Z,12Z)/16:0/20:3n6) (PMID 22753953); TG(18:3(6Z,9Z,12Z)/16:0/20:4(5Z,8Z,11Z,14Z)) (PMID 22753953); TG(18:3(6Z,9Z,12Z)/16:0/22:2(13Z,16Z)) (PMID 22753953); TG(18:3(6Z,9Z,12Z)/16:0/22:4(7Z,10Z,13Z,16Z)) (PMID 22753953); TG(18:3(6Z,9Z,12Z)/16:0/22:5(4Z,7Z,10Z,13Z,16Z)) (PMID 22753953); TG(18:3(6Z,9Z,12Z)/16:0/18:3(9Z,12Z,15Z)) (PMID 22753953); TG(18:3(6Z,9Z,12Z)/16:0/18:4(6Z,9Z,12Z,15Z)) (PMID 22753953); TG(18:3(6Z,9Z,12Z)/16:0/20:4(8Z,11Z,14Z,17Z)) (PMID 22753953); TG(18:3(6Z,9Z,12Z)/16:0/20:5(5Z,8Z,11Z,14Z,17Z)) (PMID 22753953); TG(18:3(6Z,9Z,12Z)/16:0/22:5(7Z,10Z,13Z,16Z,19Z)) (PMID 22753953); TG(18:3(6Z,9Z,12Z)/16:0/22:6(4Z,7Z,10Z,13Z,16Z,19Z)) (PMID 22753953); TG(18:3(6Z,9Z,12Z)/16:0/O-18:0) (PMID 22753953); TG(18:3(6Z,9Z,12Z)/18:0/18:3(6Z,9Z,12Z)) (PMID 22753953); TG(18:3(6Z,9Z,12Z)/18:0/20:2n6) (PMID 22753953); TG(18:3(6Z,9Z,12Z)/18:0/20:3n6) (PMID 22753953); TG(18:3(6Z,9Z,12Z)/18:0/20:4(5Z,8Z,11Z,14Z)) (PMID 22753953); TG(18:3(6Z,9Z,12Z)/18:0/22:2(13Z,16Z)) (PMID 22753953); TG(18:3(6Z,9Z,12Z)/18:0/22:4(7Z,10Z,13Z,16Z)) (PMID 22753953); TG(18:3(6Z,9Z,12Z)/18:0/22:5(4Z,7Z,10Z,13Z,16Z)) (PMID 22753953); TG(18:3(6Z,9Z,12Z)/18:0/18:3(9Z,12Z,15Z)) (PMID 22753953); TG(18:3(6Z,9Z,12Z)/18:0/18:4(6Z,9Z,12Z,15Z)) (PMID 22753953); TG(18:3(6Z,9Z,12Z)/18:0/20:4(8Z,11Z,14Z,17Z)) (PMID 22753953); TG(18:3(6Z,9Z,12Z)/18:0/20:5(5Z,8Z,11Z,14Z,17Z)) (PMID 22753953); TG(18:3(6Z,9Z,12Z)/18:0/22:5(7Z,10Z,13Z,16Z,19Z)) (PMID 22753953); TG(18:3(6Z,9Z,12Z)/18:0/22:6(4Z,7Z,10Z,13Z,16Z,19Z)) (PMID 22753953); TG(18:3(6Z,9Z,12Z)/18:0/O-18:0) (PMID 22753953); TG(18:3(6Z,9Z,12Z)/20:0/18:3(6Z,9Z,12Z)) (PMID 22753953); TG(18:3(6Z,9Z,12Z)/20:0/20:2n6) (PMID 22753953); TG(18:3(6Z,9Z,12Z)/20:0/20:3n6) (PMID 22753953); TG(18:3(6Z,9Z,12Z)/20:0/20:4(5Z,8Z,11Z,14Z)) (PMID 22753953); TG(18:3(6Z,9Z,12Z)/20:0/22:2(13Z,16Z)) (PMID 22753953); TG(18:3(6Z,9Z,12Z)/20:0/22:4(7Z,10Z,13Z,16Z)) (PMID 22753953); TG(18:3(6Z,9Z,12Z)/20:0/22:5(4Z,7Z,10Z,13Z,16Z)) (PMID 22753953); TG(18:3(6Z,9Z,12Z)/20:0/18:3(9Z,12Z,15Z)) (PMID 22753953); TG(18:3(6Z,9Z,12Z)/20:0/18:4(6Z,9Z,12Z,15Z)) (PMID 22753953); TG(18:3(6Z,9Z,12Z)/20:0/20:4(8Z,11Z,14Z,17Z)) (PMID 22753953); TG(18:3(6Z,9Z,12Z)/20:0/20:5(5Z,8Z,11Z,14Z,17Z)) (PMID 22753953); TG(18:3(6Z,9Z,12Z)/20:0/22:5(7Z,10Z,13Z,16Z,19Z)) (PMID 22753953); TG(18:3(6Z,9Z,12Z)/20:0/22:6(4Z,7Z,10Z,13Z,16Z,19Z)) (PMID 22753953); TG(18:3(6Z,9Z,12Z)/20:0/O-18:0) (PMID 22753953); TG(18:3(6Z,9Z,12Z)/22:0/18:3(6Z,9Z,12Z)) (PMID 22753953); TG(18:3(6Z,9Z,12Z)/22:0/20:2n6) (PMID 22753953); TG(18:3(6Z,9Z,12Z)/22:0/20:3n6) (PMID 22753953); TG(18:3(6Z,9Z,12Z)/22:0/20:4(5Z,8Z,11Z,14Z)) (PMID 22753953); TG(18:3(6Z,9Z,12Z)/22:0/22:2(13Z,16Z)) (PMID 22753953); TG(18:3(6Z,9Z,12Z)/22:0/22:4(7Z,10Z,13Z,16Z)) (PMID 22753953); TG(18:3(6Z,9Z,12Z)/22:0/22:5(4Z,7Z,10Z,13Z,16Z)) (PMID 22753953); TG(18:3(6Z,9Z,12Z)/22:0/18:3(9Z,12Z,15Z)) (PMID 22753953); TG(18:3(6Z,9Z,12Z)/22:0/18:4(6Z,9Z,12Z,15Z)) (PMID 22753953); TG(18:3(6Z,9Z,12Z)/22:0/20:4(8Z,11Z,14Z,17Z)) (PMID 22753953); TG(18:3(6Z,9Z,12Z)/22:0/20:5(5Z,8Z,11Z,14Z,17Z)) (PMID 22753953); TG(18:3(6Z,9Z,12Z)/22:0/22:5(7Z,10Z,13Z,16Z,19Z)) (PMID 22753953); TG(18:3(6Z,9Z,12Z)/22:0/22:6(4Z,7Z,10Z,13Z,16Z,19Z)) (PMID 22753953); TG(18:3(6Z,9Z,12Z)/22:0/O-18:0) (PMID 22753953); TG(18:3(6Z,9Z,12Z)/24:0/18:3(6Z,9Z,12Z)) (PMID 22753953); TG(18:3(6Z,9Z,12Z)/24:0/20:2n6) (PMID 22753953); TG(18:3(6Z,9Z,12Z)/24:0/20:3n6) (PMID 22753953); TG(18:3(6Z,9Z,12Z)/24:0/20:4(5Z,8Z,11Z,14Z)) (PMID 22753953); TG(18:3(6Z,9Z,12Z)/24:0/22:2(13Z,16Z)) (PMID 22753953); TG(18:3(6Z,9Z,12Z)/24:0/22:4(7Z,10Z,13Z,16Z)) (PMID 22753953); TG(18:3(6Z,9Z,12Z)/24:0/22:5(4Z,7Z,10Z,13Z,16Z)) (PMID 22753953); TG(18:3(6Z,9Z,12Z)/24:0/18:3(9Z,12Z,15Z)) (PMID 22753953); TG(18:3(6Z,9Z,12Z)/24:0/18:4(6Z,9Z,12Z,15Z)) (PMID 22753953); TG(18:3(6Z,9Z,12Z)/24:0/20:4(8Z,11Z,14Z,17Z)) (PMID 22753953); TG(18:3(6Z,9Z,12Z)/24:0/20:5(5Z,8Z,11Z,14Z,17Z)) (PMID 22753953); TG(18:3(6Z,9Z,12Z)/24:0/22:5(7Z,10Z,13Z,16Z,19Z)) (PMID 22753953); TG(18:3(6Z,9Z,12Z)/24:0/22:6(4Z,7Z,10Z,13Z,16Z,19Z)) (PMID 22753953); TG(18:3(6Z,9Z,12Z)/24:0/O-18:0) (PMID 22753953); TG(18:3(6Z,9Z,12Z)/14:1(9Z)/18:3(6Z,9Z,12Z)) (PMID 22753953); TG(18:3(6Z,9Z,12Z)/14:1(9Z)/20:2n6) (PMID 22753953); TG(18:3(6Z,9Z,12Z)/14:1(9Z)/20:3n6) (PMID 22753953); TG(18:3(6Z,9Z,12Z)/14:1(9Z)/20:4(5Z,8Z,11Z,14Z)) (PMID 22753953); TG(18:3(6Z,9Z,12Z)/14:1(9Z)/22:2(13Z,16Z)) (PMID 22753953); TG(18:3(6Z,9Z,12Z)/14:1(9Z)/22:4(7Z,10Z,13Z,16Z)) (PMID 22753953); TG(18:3(6Z,9Z,12Z)/14:1(9Z)/22:5(4Z,7Z,10Z,13Z,16Z)) (PMID 22753953); TG(18:3(6Z,9Z,12Z)/14:1(9Z)/18:3(9Z,12Z,15Z)) (PMID 22753953); TG(18:3(6Z,9Z,12Z)/14:1(9Z)/18:4(6Z,9Z,12Z,15Z)) (PMID 22753953); TG(18:3(6Z,9Z,12Z)/14:1(9Z)/20:4(8Z,11Z,14Z,17Z)) (PMID 22753953); TG(18:3(6Z,9Z,12Z)/14:1(9Z)/20:5(5Z,8Z,11Z,14Z,17Z)) (PMID 22753953); TG(18:3(6Z,9Z,12Z)/14:1(9Z)/22:5(7Z,10Z,13Z,16Z,19Z)) (PMID 22753953); TG(18:3(6Z,9Z,12Z)/14:1(9Z)/22:6(4Z,7Z,10Z,13Z,16Z,19Z)) (PMID 22753953); TG(18:3(6Z,9Z,12Z)/14:1(9Z)/O-18:0) (PMID 22753953); TG(18:3(6Z,9Z,12Z)/16:1(9Z)/18:3(6Z,9Z,12Z)) (PMID 22753953); TG(18:3(6Z,9Z,12Z)/16:1(9Z)/20:2n6) (PMID 22753953); TG(18:3(6Z,9Z,12Z)/16:1(9Z)/20:3n6) (PMID 22753953); TG(18:3(6Z,9Z,12Z)/16:1(9Z)/20:4(5Z,8Z,11Z,14Z)) (PMID 22753953); TG(18:3(6Z,9Z,12Z)/16:1(9Z)/22:2(13Z,16Z)) (PMID 22753953); TG(18:3(6Z,9Z,12Z)/16:1(9Z)/22:4(7Z,10Z,13Z,16Z)) (PMID 22753953); TG(18:3(6Z,9Z,12Z)/16:1(9Z)/22:5(4Z,7Z,10Z,13Z,16Z)) (PMID 22753953); TG(18:3(6Z,9Z,12Z)/16:1(9Z)/18:3(9Z,12Z,15Z)) (PMID 22753953); TG(18:3(6Z,9Z,12Z)/16:1(9Z)/18:4(6Z,9Z,12Z,15Z)) (PMID 22753953); TG(18:3(6Z,9Z,12Z)/16:1(9Z)/20:4(8Z,11Z,14Z,17Z)) (PMID 22753953); TG(18:3(6Z,9Z,12Z)/16:1(9Z)/20:5(5Z,8Z,11Z,14Z,17Z)) (PMID 22753953); TG(18:3(6Z,9Z,12Z)/16:1(9Z)/22:5(7Z,10Z,13Z,16Z,19Z)) (PMID 22753953); TG(18:3(6Z,9Z,12Z)/16:1(9Z)/22:6(4Z,7Z,10Z,13Z,16Z,19Z)) (PMID 22753953); TG(18:3(6Z,9Z,12Z)/16:1(9Z)/O-18:0) (PMID 22753953); TG(18:3(6Z,9Z,12Z)/18:1(11Z)/18:3(6Z,9Z,12Z)) (PMID 22753953); TG(18:3(6Z,9Z,12Z)/18:1(11Z)/20:2n6) (PMID 22753953); TG(18:3(6Z,9Z,12Z)/18:1(11Z)/20:3n6) (PMID 22753953); TG(18:3(6Z,9Z,12Z)/18:1(11Z)/20:4(5Z,8Z,11Z,14Z)) (PMID 22753953); TG(18:3(6Z,9Z,12Z)/18:1(11Z)/22:2(13Z,16Z)) (PMID 22753953); TG(18:3(6Z,9Z,12Z)/18:1(11Z)/22:4(7Z,10Z,13Z,16Z)) (PMID 22753953); TG(18:3(6Z,9Z,12Z)/18:1(11Z)/22:5(4Z,7Z,10Z,13Z,16Z)) (PMID 22753953); TG(18:3(6Z,9Z,12Z)/18:1(11Z)/18:3(9Z,12Z,15Z)) (PMID 22753953); TG(18:3(6Z,9Z,12Z)/18:1(11Z)/18:4(6Z,9Z,12Z,15Z)) (PMID 22753953); TG(18:3(6Z,9Z,12Z)/18:1(11Z)/20:4(8Z,11Z,14Z,17Z)) (PMID 22753953); TG(18:3(6Z,9Z,12Z)/18:1(11Z)/20:5(5Z,8Z,11Z,14Z,17Z)) (PMID 22753953); TG(18:3(6Z,9Z,12Z)/18:1(11Z)/22:5(7Z,10Z,13Z,16Z,19Z)) (PMID 22753953); TG(18:3(6Z,9Z,12Z)/18:1(11Z)/22:6(4Z,7Z,10Z,13Z,16Z,19Z)) (PMID 22753953); TG(18:3(6Z,9Z,12Z)/18:1(11Z)/O-18:0) (PMID 22753953); TG(18:3(6Z,9Z,12Z)/18:1(9Z)/18:3(6Z,9Z,12Z)) (PMID 22753953); TG(18:3(6Z,9Z,12Z)/18:1(9Z)/20:2n6) (PMID 22753953); TG(18:3(6Z,9Z,12Z)/18:1(9Z)/20:3n6) (PMID 22753953); TG(18:3(6Z,9Z,12Z)/18:1(9Z)/20:4(5Z,8Z,11Z,14Z)) (PMID 22753953); TG(18:3(6Z,9Z,12Z)/18:1(9Z)/22:2(13Z,16Z)) (PMID 22753953); TG(18:3(6Z,9Z,12Z)/18:1(9Z)/22:4(7Z,10Z,13Z,16Z)) (PMID 22753953); TG(18:3(6Z,9Z,12Z)/18:1(9Z)/22:5(4Z,7Z,10Z,13Z,16Z)) (PMID 22753953); TG(18:3(6Z,9Z,12Z)/18:1(9Z)/18:3(9Z,12Z,15Z)) (PMID 22753953); TG(18:3(6Z,9Z,12Z)/18:1(9Z)/18:4(6Z,9Z,12Z,15Z)) (PMID 22753953); TG(18:3(6Z,9Z,12Z)/18:1(9Z)/20:4(8Z,11Z,14Z,17Z)) (PMID 22753953); TG(18:3(6Z,9Z,12Z)/18:1(9Z)/20:5(5Z,8Z,11Z,14Z,17Z)) (PMID 22753953); TG(18:3(6Z,9Z,12Z)/18:1(9Z)/22:5(7Z,10Z,13Z,16Z,19Z)) (PMID 22753953); TG(18:3(6Z,9Z,12Z)/18:1(9Z)/22:6(4Z,7Z,10Z,13Z,16Z,19Z)) (PMID 22753953); TG(18:3(6Z,9Z,12Z)/18:1(9Z)/O-18:0) (PMID 22753953); TG(18:3(6Z,9Z,12Z)/20:1(11Z)/18:3(6Z,9Z,12Z)) (PMID 22753953); TG(18:3(6Z,9Z,12Z)/20:1(11Z)/20:2n6) (PMID 22753953); TG(18:3(6Z,9Z,12Z)/20:1(11Z)/20:3n6) (PMID 22753953); TG(18:3(6Z,9Z,12Z)/20:1(11Z)/20:4(5Z,8Z,11Z,14Z)) (PMID 22753953); TG(18:3(6Z,9Z,12Z)/20:1(11Z)/22:2(13Z,16Z)) (PMID 22753953); TG(18:3(6Z,9Z,12Z)/20:1(11Z)/22:4(7Z,10Z,13Z,16Z)) (PMID 22753953); TG(18:3(6Z,9Z,12Z)/20:1(11Z)/22:5(4Z,7Z,10Z,13Z,16Z)) (PMID 22753953); TG(18:3(6Z,9Z,12Z)/20:1(11Z)/18:3(9Z,12Z,15Z)) (PMID 22753953); TG(18:3(6Z,9Z,12Z)/20:1(11Z)/18:4(6Z,9Z,12Z,15Z)) (PMID 22753953); TG(18:3(6Z,9Z,12Z)/20:1(11Z)/20:4(8Z,11Z,14Z,17Z)) (PMID 22753953); TG(18:3(6Z,9Z,12Z)/20:1(11Z)/20:5(5Z,8Z,11Z,14Z,17Z)) (PMID 22753953); TG(18:3(6Z,9Z,12Z)/20:1(11Z)/22:5(7Z,10Z,13Z,16Z,19Z)) (PMID 22753953); TG(18:3(6Z,9Z,12Z)/20:1(11Z)/22:6(4Z,7Z,10Z,13Z,16Z,19Z)) (PMID 22753953); TG(18:3(6Z,9Z,12Z)/20:1(11Z)/O-18:0) (PMID 22753953); TG(18:3(6Z,9Z,12Z)/20:3(5Z,8Z,11Z)/18:3(6Z,9Z,12Z)) (PMID 22753953); TG(18:3(6Z,9Z,12Z)/20:3(5Z,8Z,11Z)/20:2n6) (PMID 22753953); TG(18:3(6Z,9Z,12Z)/20:3(5Z,8Z,11Z)/20:3n6) (PMID 22753953); TG(18:3(6Z,9Z,12Z)/20:3(5Z,8Z,11Z)/20:4(5Z,8Z,11Z,14Z)) (PMID 22753953); TG(18:3(6Z,9Z,12Z)/20:3(5Z,8Z,11Z)/22:2(13Z,16Z)) (PMID 22753953); TG(18:3(6Z,9Z,12Z)/20:3(5Z,8Z,11Z)/22:4(7Z,10Z,13Z,16Z)) (PMID 22753953); TG(18:3(6Z,9Z,12Z)/20:3(5Z,8Z,11Z)/22:5(4Z,7Z,10Z,13Z,16Z)) (PMID 22753953); TG(18:3(6Z,9Z,12Z)/20:3(5Z,8Z,11Z)/18:3(9Z,12Z,15Z)) (PMID 22753953); TG(18:3(6Z,9Z,12Z)/20:3(5Z,8Z,11Z)/18:4(6Z,9Z,12Z,15Z)) (PMID 22753953); TG(18:3(6Z,9Z,12Z)/20:3(5Z,8Z,11Z)/20:4(8Z,11Z,14Z,17Z)) (PMID 22753953); TG(18:3(6Z,9Z,12Z)/20:3(5Z,8Z,11Z)/20:5(5Z,8Z,11Z,14Z,17Z)) (PMID 22753953); TG(18:3(6Z,9Z,12Z)/20:3(5Z,8Z,11Z)/22:5(7Z,10Z,13Z,16Z,19Z)) (PMID 22753953); TG(18:3(6Z,9Z,12Z)/20:3(5Z,8Z,11Z)/22:6(4Z,7Z,10Z,13Z,16Z,19Z)) (PMID 22753953); TG(18:3(6Z,9Z,12Z)/20:3(5Z,8Z,11Z)/O-18:0) (PMID 22753953); TG(18:3(6Z,9Z,12Z)/22:1(13Z)/18:3(6Z,9Z,12Z)) (PMID 22753953); TG(18:3(6Z,9Z,12Z)/22:1(13Z)/20:2n6) (PMID 22753953); TG(18:3(6Z,9Z,12Z)/22:1(13Z)/20:3n6) (PMID 22753953); TG(18:3(6Z,9Z,12Z)/22:1(13Z)/20:4(5Z,8Z,11Z,14Z)) (PMID 22753953); TG(18:3(6Z,9Z,12Z)/22:1(13Z)/22:2(13Z,16Z)) (PMID 22753953); TG(18:3(6Z,9Z,12Z)/22:1(13Z)/22:4(7Z,10Z,13Z,16Z)) (PMID 22753953); TG(18:3(6Z,9Z,12Z)/22:1(13Z)/22:5(4Z,7Z,10Z,13Z,16Z)) (PMID 22753953); TG(18:3(6Z,9Z,12Z)/22:1(13Z)/18:3(9Z,12Z,15Z)) (PMID 22753953); TG(18:3(6Z,9Z,12Z)/22:1(13Z)/18:4(6Z,9Z,12Z,15Z)) (PMID 22753953); TG(18:3(6Z,9Z,12Z)/22:1(13Z)/20:4(8Z,11Z,14Z,17Z)) (PMID 22753953); TG(18:3(6Z,9Z,12Z)/22:1(13Z)/20:5(5Z,8Z,11Z,14Z,17Z)) (PMID 22753953); TG(18:3(6Z,9Z,12Z)/22:1(13Z)/22:5(7Z,10Z,13Z,16Z,19Z)) (PMID 22753953); TG(18:3(6Z,9Z,12Z)/22:1(13Z)/22:6(4Z,7Z,10Z,13Z,16Z,19Z)) (PMID 22753953); TG(18:3(6Z,9Z,12Z)/22:1(13Z)/O-18:0) (PMID 22753953); TG(18:3(6Z,9Z,12Z)/24:1(15Z)/18:3(6Z,9Z,12Z)) (PMID 22753953); TG(18:3(6Z,9Z,12Z)/24:1(15Z)/20:2n6) (PMID 22753953); TG(18:3(6Z,9Z,12Z)/24:1(15Z)/20:3n6) (PMID 22753953); TG(18:3(6Z,9Z,12Z)/24:1(15Z)/20:4(5Z,8Z,11Z,14Z)) (PMID 22753953); TG(18:3(6Z,9Z,12Z)/24:1(15Z)/22:2(13Z,16Z)) (PMID 22753953); TG(18:3(6Z,9Z,12Z)/24:1(15Z)/22:4(7Z,10Z,13Z,16Z)) (PMID 22753953); TG(18:3(6Z,9Z,12Z)/24:1(15Z)/22:5(4Z,7Z,10Z,13Z,16Z)) (PMID 22753953); TG(18:3(6Z,9Z,12Z)/24:1(15Z)/18:3(9Z,12Z,15Z)) (PMID 22753953); TG(18:3(6Z,9Z,12Z)/24:1(15Z)/18:4(6Z,9Z,12Z,15Z)) (PMID 22753953); TG(18:3(6Z,9Z,12Z)/24:1(15Z)/20:4(8Z,11Z,14Z,17Z)) (PMID 22753953); TG(18:3(6Z,9Z,12Z)/24:1(15Z)/20:5(5Z,8Z,11Z,14Z,17Z)) (PMID 22753953); TG(18:3(6Z,9Z,12Z)/24:1(15Z)/22:5(7Z,10Z,13Z,16Z,19Z)) (PMID 22753953); TG(18:3(6Z,9Z,12Z)/24:1(15Z)/22:6(4Z,7Z,10Z,13Z,16Z,19Z)) (PMID 22753953); TG(18:3(6Z,9Z,12Z)/24:1(15Z)/O-18:0) (PMID 22753953); TG(18:3(6Z,9Z,12Z)/18:2(9Z,12Z)/18:3(6Z,9Z,12Z)) (PMID 22753953); TG(18:3(6Z,9Z,12Z)/18:2(9Z,12Z)/20:2n6) (PMID 22753953); TG(18:3(6Z,9Z,12Z)/18:2(9Z,12Z)/20:3n6) (PMID 22753953); TG(18:3(6Z,9Z,12Z)/18:2(9Z,12Z)/20:4(5Z,8Z,11Z,14Z)) (PMID 22753953); TG(18:3(6Z,9Z,12Z)/18:2(9Z,12Z)/22:2(13Z,16Z)) (PMID 22753953); TG(18:3(6Z,9Z,12Z)/18:2(9Z,12Z)/22:4(7Z,10Z,13Z,16Z)) (PMID 22753953); TG(18:3(6Z,9Z,12Z)/18:2(9Z,12Z)/22:5(4Z,7Z,10Z,13Z,16Z)) (PMID 22753953); TG(18:3(6Z,9Z,12Z)/18:2(9Z,12Z)/18:3(9Z,12Z,15Z)) (PMID 22753953); TG(18:3(6Z,9Z,12Z)/18:2(9Z,12Z)/18:4(6Z,9Z,12Z,15Z)) (PMID 22753953); TG(18:3(6Z,9Z,12Z)/18:2(9Z,12Z)/20:4(8Z,11Z,14Z,17Z)) (PMID 22753953); TG(18:3(6Z,9Z,12Z)/18:2(9Z,12Z)/20:5(5Z,8Z,11Z,14Z,17Z)) (PMID 22753953); TG(18:3(6Z,9Z,12Z)/18:2(9Z,12Z)/22:5(7Z,10Z,13Z,16Z,19Z)) (PMID 22753953); TG(18:3(6Z,9Z,12Z)/18:2(9Z,12Z)/22:6(4Z,7Z,10Z,13Z,16Z,19Z)) (PMID 22753953); TG(18:3(6Z,9Z,12Z)/18:2(9Z,12Z)/O-18:0) (PMID 22753953); TG(18:3(6Z,9Z,12Z)/18:3(6Z,9Z,12Z)/18:3(6Z,9Z,12Z)) (PMID 22753953); TG(18:3(6Z,9Z,12Z)/18:3(6Z,9Z,12Z)/20:2n6) (PMID 22753953); TG(18:3(6Z,9Z,12Z)/18:3(6Z,9Z,12Z)/20:3n6) (PMID 22753953); TG(18:3(6Z,9Z,12Z)/18:3(6Z,9Z,12Z)/20:4(5Z,8Z,11Z,14Z)) (PMID 22753953); TG(18:3(6Z,9Z,12Z)/18:3(6Z,9Z,12Z)/22:2(13Z,16Z)) (PMID 22753953); TG(18:3(6Z,9Z,12Z)/18:3(6Z,9Z,12Z)/22:4(7Z,10Z,13Z,16Z)) (PMID 22753953); TG(18:3(6Z,9Z,12Z)/18:3(6Z,9Z,12Z)/22:5(4Z,7Z,10Z,13Z,16Z)) (PMID 22753953); TG(18:3(6Z,9Z,12Z)/18:3(6Z,9Z,12Z)/18:3(9Z,12Z,15Z)) (PMID 22753953); TG(18:3(6Z,9Z,12Z)/18:3(6Z,9Z,12Z)/18:4(6Z,9Z,12Z,15Z)) (PMID 22753953); TG(18:3(6Z,9Z,12Z)/18:3(6Z,9Z,12Z)/20:4(8Z,11Z,14Z,17Z)) (PMID 22753953); TG(18:3(6Z,9Z,12Z)/18:3(6Z,9Z,12Z)/20:5(5Z,8Z,11Z,14Z,17Z)) (PMID 22753953); TG(18:3(6Z,9Z,12Z)/18:3(6Z,9Z,12Z)/22:5(7Z,10Z,13Z,16Z,19Z)) (PMID 22753953); TG(18:3(6Z,9Z,12Z)/18:3(6Z,9Z,12Z)/22:6(4Z,7Z,10Z,13Z,16Z,19Z)) (PMID 22753953); TG(18:3(6Z,9Z,12Z)/18:3(6Z,9Z,12Z)/O-18:0) (PMID 22753953); TG(18:3(6Z,9Z,12Z)/20:2n6/18:3(6Z,9Z,12Z)) (PMID 22753953); TG(18:3(6Z,9Z,12Z)/20:2n6/20:2n6) (PMID 22753953); TG(18:3(6Z,9Z,12Z)/20:2n6/20:3n6) (PMID 22753953); TG(18:3(6Z,9Z,12Z)/20:2n6/20:4(5Z,8Z,11Z,14Z)) (PMID 22753953); TG(18:3(6Z,9Z,12Z)/20:2n6/22:2(13Z,16Z)) (PMID 22753953); TG(18:3(6Z,9Z,12Z)/20:2n6/22:4(7Z,10Z,13Z,16Z)) (PMID 22753953); TG(18:3(6Z,9Z,12Z)/20:2n6/22:5(4Z,7Z,10Z,13Z,16Z)) (PMID 22753953); TG(18:3(6Z,9Z,12Z)/20:2n6/18:3(9Z,12Z,15Z)) (PMID 22753953); TG(18:3(6Z,9Z,12Z)/20:2n6/18:4(6Z,9Z,12Z,15Z)) (PMID 22753953); TG(18:3(6Z,9Z,12Z)/20:2n6/20:4(8Z,11Z,14Z,17Z)) (PMID 22753953); TG(18:3(6Z,9Z,12Z)/20:2n6/20:5(5Z,8Z,11Z,14Z,17Z)) (PMID 22753953); TG(18:3(6Z,9Z,12Z)/20:2n6/22:5(7Z,10Z,13Z,16Z,19Z)) (PMID 22753953); TG(18:3(6Z,9Z,12Z)/20:2n6/22:6(4Z,7Z,10Z,13Z,16Z,19Z)) (PMID 22753953); TG(18:3(6Z,9Z,12Z)/20:2n6/O-18:0) (PMID 22753953); TG(18:3(6Z,9Z,12Z)/20:3n6/18:3(6Z,9Z,12Z)) (PMID 22753953); TG(18:3(6Z,9Z,12Z)/20:3n6/20:2n6) (PMID 22753953); TG(18:3(6Z,9Z,12Z)/20:3n6/20:3n6) (PMID 22753953); TG(18:3(6Z,9Z,12Z)/20:3n6/20:4(5Z,8Z,11Z,14Z)) (PMID 22753953); TG(18:3(6Z,9Z,12Z)/20:3n6/22:2(13Z,16Z)) (PMID 22753953); TG(18:3(6Z,9Z,12Z)/20:3n6/22:4(7Z,10Z,13Z,16Z)) (PMID 22753953); TG(18:3(6Z,9Z,12Z)/20:3n6/22:5(4Z,7Z,10Z,13Z,16Z)) (PMID 22753953); TG(18:3(6Z,9Z,12Z)/20:3n6/18:3(9Z,12Z,15Z)) (PMID 22753953); TG(18:3(6Z,9Z,12Z)/20:3n6/18:4(6Z,9Z,12Z,15Z)) (PMID 22753953); TG(18:3(6Z,9Z,12Z)/20:3n6/20:4(8Z,11Z,14Z,17Z)) (PMID 22753953); TG(18:3(6Z,9Z,12Z)/20:3n6/20:5(5Z,8Z,11Z,14Z,17Z)) (PMID 22753953); TG(18:3(6Z,9Z,12Z)/20:3n6/22:5(7Z,10Z,13Z,16Z,19Z)) (PMID 22753953); TG(18:3(6Z,9Z,12Z)/20:3n6/22:6(4Z,7Z,10Z,13Z,16Z,19Z)) (PMID 22753953); TG(18:3(6Z,9Z,12Z)/20:3n6/O-18:0) (PMID 22753953); TG(18:3(6Z,9Z,12Z)/20:4(5Z,8Z,11Z,14Z)/18:3(6Z,9Z,12Z)) (PMID 22753953); TG(18:3(6Z,9Z,12Z)/20:4(5Z,8Z,11Z,14Z)/20:2n6) (PMID 22753953); TG(18:3(6Z,9Z,12Z)/20:4(5Z,8Z,11Z,14Z)/20:3n6) (PMID 22753953); TG(18:3(6Z,9Z,12Z)/20:4(5Z,8Z,11Z,14Z)/20:4(5Z,8Z,11Z,14Z)) (PMID 22753953); TG(18:3(6Z,9Z,12Z)/20:4(5Z,8Z,11Z,14Z)/22:2(13Z,16Z)) (PMID 22753953); TG(18:3(6Z,9Z,12Z)/20:4(5Z,8Z,11Z,14Z)/22:4(7Z,10Z,13Z,16Z)) (PMID 22753953); TG(18:3(6Z,9Z,12Z)/20:4(5Z,8Z,11Z,14Z)/22:5(4Z,7Z,10Z,13Z,16Z)) (PMID 22753953); TG(18:3(6Z,9Z,12Z)/20:4(5Z,8Z,11Z,14Z)/18:3(9Z,12Z,15Z)) (PMID 22753953); TG(18:3(6Z,9Z,12Z)/20:4(5Z,8Z,11Z,14Z)/18:4(6Z,9Z,12Z,15Z)) (PMID 22753953); TG(18:3(6Z,9Z,12Z)/20:4(5Z,8Z,11Z,14Z)/20:4(8Z,11Z,14Z,17Z)) (PMID 22753953); TG(18:3(6Z,9Z,12Z)/20:4(5Z,8Z,11Z,14Z)/20:5(5Z,8Z,11Z,14Z,17Z)) (PMID 22753953); TG(18:3(6Z,9Z,12Z)/20:4(5Z,8Z,11Z,14Z)/22:5(7Z,10Z,13Z,16Z,19Z)) (PMID 22753953); TG(18:3(6Z,9Z,12Z)/20:4(5Z,8Z,11Z,14Z)/22:6(4Z,7Z,10Z,13Z,16Z,19Z)) (PMID 22753953); TG(18:3(6Z,9Z,12Z)/20:4(5Z,8Z,11Z,14Z)/O-18:0) (PMID 22753953); TG(18:3(6Z,9Z,12Z)/22:2(13Z,16Z)/18:3(6Z,9Z,12Z)) (PMID 22753953); TG(18:3(6Z,9Z,12Z)/22:2(13Z,16Z)/20:2n6) (PMID 22753953); TG(18:3(6Z,9Z,12Z)/22:2(13Z,16Z)/20:3n6) (PMID 22753953); TG(18:3(6Z,9Z,12Z)/22:2(13Z,16Z)/20:4(5Z,8Z,11Z,14Z)) (PMID 22753953); TG(18:3(6Z,9Z,12Z)/22:2(13Z,16Z)/22:2(13Z,16Z)) (PMID 22753953); TG(18:3(6Z,9Z,12Z)/22:2(13Z,16Z)/22:4(7Z,10Z,13Z,16Z)) (PMID 22753953); TG(18:3(6Z,9Z,12Z)/22:2(13Z,16Z)/22:5(4Z,7Z,10Z,13Z,16Z)) (PMID 22753953); TG(18:3(6Z,9Z,12Z)/22:2(13Z,16Z)/18:3(9Z,12Z,15Z)) (PMID 22753953); TG(18:3(6Z,9Z,12Z)/22:2(13Z,16Z)/18:4(6Z,9Z,12Z,15Z)) (PMID 22753953); TG(18:3(6Z,9Z,12Z)/22:2(13Z,16Z)/20:4(8Z,11Z,14Z,17Z)) (PMID 22753953); TG(18:3(6Z,9Z,12Z)/22:2(13Z,16Z)/20:5(5Z,8Z,11Z,14Z,17Z)) (PMID 22753953); TG(18:3(6Z,9Z,12Z)/22:2(13Z,16Z)/22:5(7Z,10Z,13Z,16Z,19Z)) (PMID 22753953); TG(18:3(6Z,9Z,12Z)/22:2(13Z,16Z)/22:6(4Z,7Z,10Z,13Z,16Z,19Z)) (PMID 22753953); TG(18:3(6Z,9Z,12Z)/22:2(13Z,16Z)/O-18:0) (PMID 22753953)